One subsystem of HS (PaulineGHG/aucomana), a genome-scale metabolic model of an organism or community that the file does not name: 3 reactions and 3 genes.

reaction | equation | compartment | EC | gene rule | PMID
luteolin triglucoronide β-glucuronidase | luteolin 7-O-[β-D-glucosyluronate-(1,2)-β-D-glucosiduronate]-4'-O-β-D-glucosiduronate + H2O => luteolin 7-O-β-D-diglucuronide + β-D-glucuronate | cytosol | - | CP000802_1_1684 | -
luteolin-7-O-diglucuronide peroxidase | 2 luteolin 7-O-β-D-diglucuronide + hydrogen peroxide => 2 a radical of luteolin-7-O-diglucuronide + 2 H2O | cytosol | - | (CP000802_1_4175) or (CP000802_1_2601) | -
luteolin monoglucuronide β-glucuronidase | luteolin 7-O-β-D-glucuronide + H2O => luteolin + β-D-glucuronate + H+ | cytosol | - | CP000802_1_1684 | -

Genes: CP000802_1_4175, CP000802_1_2601, CP000802_1_1684

Subsystem: luteolin triglucuronide degradation